Pathway: beta-Lactam resistance - Helicobacter pylori India7
KEGG pathway hpn01501
Organism: Helicobacter pylori India7 (Prokaryotes > Bacteria > Campylobacterota > Helicobacter)
Genes are placed on KEGG's reference pathway by orthology. The organism may not use every step.
Class: Human Diseases > Drug resistance: antimicrobial

[Interactions and regulation (reference wiring, genes placed by orthology)]
  beta-Lactam antibiotics inhibits HPIN_03685 [mrcA], HPIN_08300 [mrdA], HPIN_08260 [ftsI] and the complex of HPIN_03630 [acrB] + HPIN_03635 [acrA] + HPIN_03640 [tolC]/HPIN_07665 [tolC].

[Genes]
  HPIN_03635: Membrane fusion protein of the hefABC efflux system [K03585]
  HPIN_03630: cytoplasmic pump protein of the hefABC efflux system HefC [K18138]
  HPIN_03640: outer-membrane protein of the hefABC efflux system [K12340]
  HPIN_07665: hypothetical protein [K12340]
  HPIN_03685: penicillin-binding protein 1A [K05366; EC 2.4.99.28, 3.4.16.4]
  HPIN_08300: penicillin-binding protein 2 [K05515; EC 3.4.16.4]
  HPIN_08260: cell division protein [K03587; EC 3.4.16.4]
